Sulfur cycle - Mycolicibacter sinensis
KEGG pathway mjd01320
Organism: Mycolicibacter sinensis (Prokaryotes > Bacteria > Actinomycetota > Mycolicibacter)
Genes are placed on KEGG's reference pathway by orthology. The organism may not use every step.
Class: Pathway map

## Assimilatory sulfate reduction, sulfate => H2S (module M00176, complete in this genome)
Step 1: Sulfate => Adenylyl sulfate. ATP + Sulfate <=> Diphosphate + Adenylyl sulfate (R00529, EC 2.7.7.4). Catalysed by bifunctional enzyme CysN/CysC: cysN (JDM601_1280); sulfate adenylyltransferase subunit 2: cysD (JDM601_1279).
Step 2: Adenylyl sulfate => 3'-Phosphoadenylyl sulfate. ATP + Adenylyl sulfate <=> ADP + 3'-Phosphoadenylyl sulfate (R00509, EC 2.7.1.25). Catalysed by bifunctional enzyme CysN/CysC: cysN.
Step 3: 3'-Phosphoadenylyl sulfate => Sulfite. Thioredoxin + 3'-Phosphoadenylyl sulfate <=> Thioredoxin disulfide + Sulfite + Adenosine 3',5'-bisphosphate (R02021, EC 1.8.4.8). Catalysed by phosphoadenosine phosphosulfate reductase: cysH (JDM601_1518).
Step 4: Sulfite => Hydrogen sulfide. Hydrogen sulfide + 6 Oxidized ferredoxin + 3 H2O <=> Sulfite + 6 Reduced ferredoxin + 6 H+ (R00859, EC 1.8.7.1). Catalysed by sulfite reductase (ferredoxin): nirA_2 (JDM601_1519).

## Further reactions
  Hydrogen sulfide => L-Cysteine. O-Acetyl-L-serine + Hydrogen sulfide <=> L-Cysteine + Acetate (R00897, EC 2.5.1.47). Catalysed by cysteine synthase: cysK1 (JDM601_1669), cysK (JDM601_3963).

## Other genes on the map
  JDM601_0259: putative terminal quinol oxidase subunit I [K05908; EC 1.8.5.2]

## Modules complete in this genome
  Cysteine biosynthesis, serine => cysteine (M00021)
  Assimilatory sulfate reduction, sulfate => H2S (M00176)
